model_rhoda_gf2 (baliga-lab/3H11_R12_SynCom): Amino sugar and nucleotide sugar metabolism
Organism: an organism or community that the file does not name
12 reactions and 12 genes.
The model file names no subsystems; reactions are grouped by the subsystem or pathway that their identifiers have in BiGG, VMH, KEGG or MetaCyc, so a group may be only a fragment of its pathway.

1. UDP-N-acetylmuramate:NADP+ oxidoreductase, EC 1.1.1.158, 1.3.1.98
   NADP + UDP-MurNAc <=> NADPH + H+ + UDP-N-acetylglucosamine enolpyruvate  (cytosol)
   Genes: FW510-R12_contig_1_2507

2. chitobiose N-acetylglucosaminohydrolase, EC 3.2.1.52
   H2O + Chitobiose => 2 N-Acetyl-D-glucosamine  (cytosol)
   Genes: FW510-R12_contig_1_2348

3. ATP:N-acetyl-D-glucosamine 6-phosphotransferase, EC 2.7.1.59
   ATP + N-Acetyl-D-glucosamine => ADP + H+ + N-Acetyl-D-glucosamine 6-phosphate  (cytosol)
   Genes: FW510-R12_contig_1_166

4. N-Acetyl-D-glucosamine-6-phosphate amidohydrolase, EC 3.5.1.25
   H2O + N-Acetyl-D-glucosamine 6-phosphate <=> Acetate + D-Glucosamine phosphate  (cytosol)
   Genes: FW510-R12_contig_1_141

5. D-glucosamine-6-phosphate aminohydrolase (ketol isomerizing), EC 3.5.99.6
   H2O + D-Glucosamine phosphate => NH3 + D-fructose-6-phosphate  (cytosol)
   Genes: FW510-R12_contig_1_140

6. D-Glucosamine 1-phosphate 1,6-phosphomutase, EC 5.4.2.10
   D-Glucosamine1-phosphate <=> D-Glucosamine phosphate  (cytosol)
   Genes: FW510-R12_contig_1_3520 or FW510-R12_contig_1_2267

7. Acetyl-CoA:D-glucosamine-1-phosphate N-acetyltransferase, EC 2.3.1.157
   Acetyl-CoA + D-Glucosamine1-phosphate => CoA + H+ + N-Acetyl-D-glucosamine1-phosphate  (cytosol)
   Genes: FW510-R12_contig_1_440 and FW510-R12_contig_1_440

8. UTP:N-acetyl-alpha-D-glucosamine-1-phosphate uridylyltransferase, EC 2.7.7.23
   UTP + N-Acetyl-D-glucosamine1-phosphate => PPi + UDP-N-acetylglucosamine  (cytosol)
   Genes: FW510-R12_contig_1_440 and FW510-R12_contig_1_440

9. UDP-N-acetyl-D-glucosamine 2-epimerase, EC 3.2.1.183, 5.1.3.14
   H2O + UDP-N-acetylglucosamine => UDP + N-Acetyl-D-mannosamine  (cytosol)
   Genes: FW510-R12_contig_1_3005

10. UDP-N-acetyl-D-glucosamine 2-epimerase, EC 5.1.3.14
   UDP-N-acetylglucosamine <=> UDP-N-acetyl-D-mannosamine  (cytosol)
   Genes: FW510-R12_contig_1_3005

11. Phosphoenolpyruvate:UDP-N-acetyl-D-glucosamine 1-carboxyvinyl-transferase, EC 2.5.1.7
   UDP-N-acetylglucosamine + Phosphoenolpyruvate => Phosphate + UDP-N-acetylglucosamine enolpyruvate  (cytosol)
   Genes: FW510-R12_contig_1_3080

12. UDP-N-acetyl-D-glucosamine:NAD+ 6-oxidoreductase, EC 1.1.1.136
   H2O + 2 NAD + UDP-N-acetylglucosamine <=> 2 NADH + 3 H+ + UDP-N-acetyl-D-glucosaminouronate  (cytosol)
   Genes: FW510-R12_contig_1_2288 or FW510-R12_contig_1_3258